Pantothenate and CoA biosynthesis in Limosilactobacillus reuteri
Subsystem of Lactobacillus reuteri strain KLR1001 (Tjmoutinho/Lactobacillus), a genome-scale metabolic model of Limosilactobacillus reuteri. It holds 11 reactions and 7 genes.
The model file names no subsystems; reactions are grouped by the subsystem or pathway that their identifiers have in BiGG, VMH, KEGG or MetaCyc, so a group may be only a fragment of its pathway.

reaction | equation | compartment | EC | gene rule | PMID
rxn12510_c: ATP:pantothenate 4'-phosphotransferase | ATP + PAN ⇌ ADP + H+ + 4-phosphopantothenate | cytosol | 2.7.1.33 | 1598_._292_._peg_._265 or 1598_._292_._peg_._265 | -
rxn09177_c: (R)-4'-Phosphopantothenate:L-cysteine ligase | CTP + L-Cysteine + 4-phosphopantothenate → PPi + CMP + 2 H+ + (R)-4'-Phosphopantothenoyl-L-cysteine | cytosol | 6.3.2.5 | 1598_._292_._peg_._1343 | -
rxn03047_c: ATP:pantothenate 4'-phosphotransferase | ATP + N-Pantothenoylcysteine ⇌ ADP + H+ + (R)-4'-Phosphopantothenoyl-L-cysteine | cytosol | 2.7.1.33 | 1598_._292_._peg_._265 | -
rxn02341_c: N-[(R)-4'-Phosphopantothenoyl]-L-cysteine carboxy-lyase | H+ + (R)-4'-Phosphopantothenoyl-L-cysteine → CO2 + Phosphopantetheine | cytosol | 4.1.1.36 | 1598_._292_._peg_._1343 and 1598_._292_._peg_._1343 | -
rxn02175_c: ATP:pantetheine-4'-phosphate adenylyltransferase | ATP + Phosphopantetheine ⇌ PPi + Dephospho-CoA | cytosol | 2.7.7.3 | 1598_._292_._peg_._1437 | -
rxn00100_c: ATP:dephospho-CoA 3'-phosphotransferase | ATP + Dephospho-CoA → ADP + CoA + H+ | cytosol | 2.7.1.24 | 1598_._292_._peg_._1133 | -
rxn02128_c: ATP:pantothenate 4'-phosphotransferase | ATP + Pantetheine ⇌ ADP + H+ + Phosphopantetheine | cytosol | 2.7.1.33, 2.7.1.34 | 1598_._292_._peg_._265 | -
rxn06022_c: [Acyl-carrier-protein] 4'-pantetheine-phosphohydrolase | 2 H+ + Phosphopantetheine + apo-ACP → H2O + ACP | cytosol | 3.1.4.14 | - | -
rxn12512_c: (R)-4'-Phosphopantothenate:L-cysteine ligase | ATP + L-Cysteine + 4-phosphopantothenate → PPi + AMP + 2 H+ + (R)-4'-Phosphopantothenoyl-L-cysteine | cytosol | 6.3.2.5, 6.3.2.51 | 1598_._292_._peg_._1343 | -
rxn01790_c: (R)-Pantoate:NADP+ 2-oxidoreductase | NADP + Pantoate ⇌ NADPH + H+ + 2-Dehydropantoate | cytosol | 1.1.1.169 | (1598_._292_._peg_._820 or 1598_._292_._peg_._967) or (1598_._292_._peg_._820 or 1598_._292_._peg_._967) | -
rxn00912_c: 5,10-Methylenetetrahydrofolate:3-methyl-2-oxobutanoate hydroxymethyltransferase | H2O + 3-Methyl-2-oxobutanoate + 5-10-Methylenetetrahydrofolate ⇌ Tetrahydrofolate + 2-Dehydropantoate | cytosol | 2.1.2.11 | 1598_._292_._peg_._369 | -